SGB_006 (petemeng/metagenomics-best-practices): xanthine and xanthosine salvage
Organism: an organism or community that the file does not name
13 reactions and 7 genes.

reaction | equation | compartment | EC | gene rule | PMID
rxn01138_c0: Adenosine:phosphate alpha-D-ribosyltransferase | Phosphate + Adenosine <=> Adenine + Ribose 1-phosphate | cytosol | 2.4.2.1 | SGB_006__k141_15312_1 or SGB_006__k141_18186_2 or SGB_006__k141_27611_4 or SGB_006__k141_57119_2 | -
rxn01859_c0: Deoxyadenosine:orthophosphate ribosyltransferase | Phosphate + Deoxyadenosine <=> Adenine + deoxyribose-1-phosphate | cytosol | 2.4.2.1 | SGB_006__k141_15312_1 or SGB_006__k141_18186_2 or SGB_006__k141_27611_4 or SGB_006__k141_57119_2 | -
rxn01446_c0: Deoxyguanosine:orthophosphate ribosyltransferase | Phosphate + Deoxyguanosine <=> Guanine + deoxyribose-1-phosphate | cytosol | 2.4.2.2, 2.4.2.4 | SGB_006__k141_15312_1 or SGB_006__k141_18186_2 or SGB_006__k141_27611_4 or SGB_006__k141_27611_6 or SGB_006__k141_57119_2 | -
rxn00915_c0: GMP:diphosphate 5-phospho-alpha-D-ribosyltransferase | PRPP + Guanine => PPi + H+ + GMP | cytosol | 2.4.2.7 | SGB_006__k141_15326_3 or SGB_006__k141_3743_4 | -
rxn01548_c0: guanosine:phosphate alpha-D-ribosyltransferase | Phosphate + Guanosine <=> Ribose 1-phosphate + Guanine | cytosol | 2.4.2.1 | SGB_006__k141_15312_1 or SGB_006__k141_18186_2 or SGB_006__k141_27611_4 or SGB_006__k141_57119_2 | -
rxn01358_c0: inosine:phosphate alpha-D-ribosyltransferase | Phosphate + Inosine <=> Ribose 1-phosphate + HYXN | cytosol | 2.4.2.1 | SGB_006__k141_15312_1 or SGB_006__k141_18186_2 or SGB_006__k141_27611_4 or SGB_006__k141_57119_2 | -
rxn01985_c0: Deoxyinosine:orthophosphate ribosyltransferase | Phosphate + Deoxyinosine <=> HYXN + deoxyribose-1-phosphate | cytosol | 2.4.2.2, 2.4.2.4 | SGB_006__k141_15312_1 or SGB_006__k141_18186_2 or SGB_006__k141_27611_4 or SGB_006__k141_27611_6 or SGB_006__k141_57119_2 | -
rxn01799_c0: deoxyuridine:orthophosphate 2-deoxy-D-ribosyltransferase | Phosphate + Deoxyuridine <=> Uracil + deoxyribose-1-phosphate | cytosol | 2.4.2.2, 2.4.2.4 | SGB_006__k141_15312_1 or SGB_006__k141_18186_2 or SGB_006__k141_27611_4 or SGB_006__k141_27611_6 or SGB_006__k141_57119_2 | -
rxn01684_c0: purine-nucleoside:phosphate ribosyltransferase | Phosphate + Nebularine <=> Ribose 1-phosphate + Purine | cytosol | 2.4.2.1 | SGB_006__k141_15312_1 or SGB_006__k141_18186_2 or SGB_006__k141_27611_4 or SGB_006__k141_57119_2 | -
rxn01646_c0: N-Ribosylnicotinamide:orthophosphate ribosyltransferase | Phosphate + N-Ribosylnicotinamide => H+ + Ribose 1-phosphate + Nicotinamide | cytosol | 2.4.2.1 | SGB_006__k141_15312_1 or SGB_006__k141_18186_2 or SGB_006__k141_27611_4 or SGB_006__k141_57119_2 | -
rxn01647_c0: Nicotinate D-ribonucleoside:orthophosphate ribosyltransferase | Phosphate + Nicotinate D-ribonucleoside => H+ + Ribose 1-phosphate + Niacin | cytosol | 2.4.2.1 | SGB_006__k141_15312_1 or SGB_006__k141_18186_2 or SGB_006__k141_27611_4 or SGB_006__k141_57119_2 | -
rxn01649_c0: Xanthosine:orthophosphate ribosyltransferase | Phosphate + Xanthosine => Ribose 1-phosphate + XAN | cytosol | 2.4.2.1 | SGB_006__k141_15312_1 or SGB_006__k141_18186_2 or SGB_006__k141_27611_4 or SGB_006__k141_57119_2 | -
rxn01544_c0: XMP:pyrophosphate phosphoribosyltransferase | PRPP + XAN => PPi + H+ + XMP | cytosol | 2.4.2.8 | SGB_006__k141_15326_3 | -